Flavonoid, isoflavonoid, and polyphenol metabolism in Escherichia coli O104 H4 str 09 7901
Subsystem of AGORA2 Escherichia coli O104 H4 str 09 7901, a genome-scale metabolic model of Escherichia coli O104 H4 str 09 7901, version 2.01. It holds 23 reactions and 21 genes.

- S-Adenosyl-L-methionine + zymosterol <=> S-Adenosyl-L-homocysteine + Fecosterol + H+ in the cytosol. S-Adenosyl-L-methionine:zymosterol C-methyltransferase, encoded by EUEG_RS07525 or WP_000816232.1.
- S-Adenosyl-L-methionine + Cycloartenol <=> 24-Methylenecycloartanol + S-Adenosyl-L-homocysteine + H+ in the cytosol. S-Adenosyl-L-methionine: Cycloartenol Methyltransferase, encoded by EUEG_RS07525 or WP_000816232.1.
- Protein N6,N6-dimethyl-L-lysine + S-Adenosyl-L-methionine <=> Protein N6,N6,N6-trimethyl-L-lysine + S-Adenosyl-L-homocysteine in the cytosol. S-Adenosyl-L-methionine:cytochrome-c-L-lysine N6-methyltransferase, encoded by EUEG_RS10805.
- S-Adenosyl-L-methionine + Calmodulin L-lysine <=> S-Adenosyl-L-homocysteine + Calmodulin N6-methyl-L-lysine + H+ in the cytosol. S-Adenosyl-L-methionine:calmodulin-L-lysine N6-methyltransferase, encoded by EUEG_RS10805.
- 16-Methoxy-2,3-dihydro-3-hydroxytabersonine + S-Adenosyl-L-methionine <=> S-Adenosyl-L-homocysteine + Deacetoxyvindoline + H+ in the cytosol. S-adenosyl-L-methionine:16-methoxy-2,3-dihydro-3-hydroxytabersonine N-methyltransferase, encoded by WP_000805455.1 or EUEG_RS22275.
- S-Adenosyl-L-methionine + Apigenin <=> Acacetin + S-Adenosyl-L-homocysteine + H+ in the cytosol. S-Adenosyl-L-methionine:5,7,4-trihydroxyflavone 4-O-methyltransferase, encoded by EUEG_RS13700 or WP_000098911.1.
- Caffeoyl-CoA + Pelargonidin 3,5-di-beta-D-glucoside <=> CoA + H+ + Pelargonidin 3-glucoside 5-caffeoylglucoside in the cytosol. hydroxycinnamoyl-CoA:anthocyanidin 3,5-diglucoside 5-O-glucoside-6-O-hydroxycinnamoyltransferase, encoded by EUEG_RS02545.
- Caffeoyl-CoA + Delphinidin 3,5-diglucoside <=> CoA + Delphinidin 3-glucoside 5-caffoyl-glucoside + H+ in the cytosol. hydroxycinnamoyl-CoA:anthocyanidin 3,5-diglucoside 5-O-glucoside-6-O-hydroxycinnamoyltransferase, encoded by EUEG_RS02545.
- 4-coumaroyl-CoA(4-) + Pelargonidin 3,5-di-beta-D-glucoside <=> Pelargonidin 3-O-beta-D-glucoside 5-O-(6-coumaroyl-beta-D-glucoside) + CoA in the cytosol. hydroxycinnamoyl-CoA:anthocyanidin 3,5-diglucoside 5-O-glucoside-6-O-hydroxycinnamoyltransferase, encoded by EUEG_RS02545.
- 4-coumaroyl-CoA(4-) + Delphinidin 3,5-diglucoside <=> Delphinidin 3-O-beta-D-glucoside 5-O-(6-coumaroyl-beta-D-glucoside) + CoA in the cytosol. hydroxycinnamoyl-CoA:anthocyanidin 3,5-diglucoside 5-O-glucoside-6-O-hydroxycinnamoyltransferase, encoded by EUEG_RS02545.
- Caffeoyl-CoA + Cyanin <=> Cyanidin 3-glucoside 5-caffeoylglucoside + CoA + H+ in the cytosol. hydroxycinnamoyl-CoA:anthocyanidin 3,5-diglucoside 5-O-glucoside-6-O-hydroxycinnamoyltransferase, encoded by EUEG_RS02545.
- 4-coumaroyl-CoA(4-) + Cyanin <=> Cyanidin 3-O-beta-D-glucoside 5-O-(6-coumaroyl-beta-D-glucoside) + CoA in the cytosol. hydroxycinnamoyl-CoA:anthocyanidin 3,5-diglucoside 5-O-glucoside-6-O-hydroxycinnamoyltransferase, encoded by EUEG_RS02545.
- Kievitone hydrate <=> H2O + Kievitone in the cytosol. Kievitone-hydrate hydro-lyase, encoded by EUEG_RS15620.
- 4-Methylumbelliferyl acetate + H2O <=> Acetate + H+ + Hymecromone in the cytosol. 4-Methylumbelliferyl-acetate acylhydrolase, encoded by EUEG_RS20525 or WP_000801832.1.
- anthranilate + Malonyl-CoA <=> CoA + N-Malonylanthranilate in the cytosol. Malonyl-CoA:anthranilate N-malonyltransferase, encoded by WP_001186650.1 or EUEG_RS22125.
- NAD+ + (R)-Mandelate <=> Benzoylformate + H+ + NADH in the cytosol. (R)-mandelate:NAD+ 2-oxidoreductase, encoded by WP_000799956.1 or EUEG_RS04200 or WP_001289162.1.
- O2 + Quercetin <=> 2-Protocatechoylphloroglucinolcarboxylate + carbon monoxide in the cytosol. quercetin:oxygen 2,3-oxidoreductase (decyclizing), encoded by WP_000639066.1.
- H2O + NAD+ + (R)-(+)-Citronellal <=> Citronellate + 2 H+ + NADH in the cytosol. (R)-(+)-Citronellal:NAD+ Oxidoreductase, encoded by EUEG_RS04200 or WP_001289162.1 or WP_000799956.1.
- H2O + NAD+ + (S)-3,7-Dimethyloct-6-enal <=> Citronellate + 2 H+ + NADH in the cytosol. (S)-(-)-Citronellal:NAD+ Oxidoreductase, encoded by WP_001289162.1 or EUEG_RS04200 or WP_000799956.1.
- NADP+ + Thiomorpholine 3-carboxylate <=> 3,4-Dehydrothiomorpholine-3-carboxylate + H+ + NADPH in the cytosol. thiomorpholine-3-carboxylate:NADP+ 5,6-oxidoreductase, encoded by WP_001028096.1 or EUEG_RS18100.
- NAD+ + Thiomorpholine 3-carboxylate <=> 3,4-Dehydrothiomorpholine-3-carboxylate + H+ + NADH in the cytosol. thiomorpholine-3-carboxylate:NAD+ 5,6-oxidoreductase, encoded by EUEG_RS18100 or WP_001028096.1.
- Violaxanthin <=> Neoxanthin in the cytosol. violaxanthin-neoxanthin isomerase (epoxide-opening), encoded by EUEG_RS22930 or EUEG_RS19295.
- 9-cis-Neoxanthin <=> 9-cis-Violaxanthin in the cytosol. violaxanthin-neoxanthin isomerase (epoxide-opening), encoded by EUEG_RS19295 or EUEG_RS22930.

Genes: EUEG_RS07525, WP_000816232.1, EUEG_RS10805, EUEG_RS02545, EUEG_RS15620, EUEG_RS20525, WP_000801832.1, WP_001186650.1, EUEG_RS22125, WP_000805455.1, EUEG_RS22275, WP_000799956.1, EUEG_RS04200, WP_001289162.1, WP_000639066.1, EUEG_RS13700, WP_000098911.1, WP_001028096.1, EUEG_RS18100, EUEG_RS22930, EUEG_RS19295